A KEGG organism pathway
Organism: Proteus mirabilis CYPV1 (Prokaryotes > Bacteria > Enterobacteria > Proteus)
Projected from a reference pathway through KEGG orthologs, so not all of it need apply to this organism.
Only part of this genome's gene assignments is listed here.

Genes
* AOB99_01555: polynucleotide phosphorylase/polyadenylase [K00962; EC 2.7.7.8]
* ruvC (AOB99_07590): crossover junction endodeoxyribonuclease RuvC [K01159; EC 3.1.21.10]
* AOB99_14940: replicative DNA helicase [K02314; EC 5.6.2.3]
* dnaG (AOB99_13795): DNA primase [K02316; EC 2.7.7.101]
* AOB99_15370: DNA polymerase I [K02335; EC 2.7.7.7]
* dnaE (AOB99_13290): DNA polymerase III subunit alpha [K02337; EC 2.7.7.7]
* AOB99_00010: DNA polymerase III subunit beta [K02338; EC 2.7.7.7]
* AOB99_01760: DNA polymerase III subunit chi [K02339; EC 2.7.7.7]
* holA (AOB99_04920): DNA polymerase III subunit delta [K02340; EC 2.7.7.7]
* AOB99_06765: DNA polymerase III subunit delta' [K02341; EC 2.7.7.7]
* AOB99_03900: DNA polymerase III subunit epsilon [K02342; EC 2.7.7.7]
* AOB99_03510: DNA polymerase III subunit gamma/tau [K02343; EC 2.7.7.7]
* AOB99_14110: DNA polymerase III subunit psi [K02344; EC 2.7.7.7]
* AOB99_09970: DNA polymerase III subunit theta [K02345; EC 2.7.7.7]
* AOB99_09405: DNA topoisomerase III [K03169; EC 5.6.2.1]
* ruvA (AOB99_07595): holliday junction DNA helicase RuvA [K03550]
* ruvB (AOB99_07600): ATP-dependent DNA helicase RuvB [K03551; EC 5.6.2.4]
* recA (AOB99_04595): recombination protein RecA [K03553]
* recD (AOB99_13500): exonuclease V subunit alpha [K03581; EC 3.1.11.5]
* recB (AOB99_13505): exonuclease V subunit beta [K03582; EC 3.1.11.5]
* recC (AOB99_13515): exonuclease V subunit gamma [K03583; EC 3.1.11.5]
* recO (AOB99_11495): DNA repair protein RecO (recombination protein O) [K03584]
* recF (AOB99_00015): DNA replication and repair protein RecF [K03629]
* AOB99_01160: ATP-dependent DNA helicase RecQ [K03654; EC 5.6.2.4]
* AOB99_15575: ATP-dependent DNA helicase RecG [K03655; EC 5.6.2.4]
* uvrD (AOB99_01135): DNA helicase II [K03657; EC 5.6.2.4]
* AOB99_00445: primosomal protein N' [K04066; EC 5.6.2.4]
* AOB99_03500: prepilin peptidase [K04067]
* recR (AOB99_03520): recombination protein RecR [K06187]

The pathway described above: Homologous recombination - Proteus mirabilis CYPV1
KEGG pathway pvl03440
Class: Genetic Information Processing > Replication and repair
